Gut microbiome atlas model msp_0522: Arginine and proline metabolism
Organism: Anaerotruncus colihominis (metagenomic species pangenome msp_0522)
18 reactions.
The model file names no subsystems; reactions are grouped by the subsystem or pathway that their identifiers have in BiGG, VMH, KEGG or MetaCyc, so a group may be only a fragment of its pathway.

reaction | equation | compartment | EC | gene rule | PMID
L-Arginine carboxy-lyase | L-Arginine + H+ → CO2 + Agmatine | cytosol | 4.1.1.19 | - | -
N2-Acetyl-L-ornithine amidohydrolase | H2O + N-Acetylornithine → Acetate + Ornithine | cytosol | 3.5.1.14, 3.5.1.16 | - | -
L-Ornithine carboxy-lyase | Ornithine + H+ → CO2 + Putrescine | cytosol | 4.1.1.17 | - | -
Acetyl-CoA:alkane-alpha,omega-diamine N-acetyltransferase | Acetyl-CoA + Putrescine → CoA + H+ + N-Acetylputrescine | cytosol | 2.3.1.57 | - | -
Carbamoyl-phosphate:L-ornithine carbamoyltransferase | Ornithine + Carbamoylphosphate → Phosphate + 2 H+ + Citrulline | cytosol | 2.1.3.3 | - | -
N2-Acetyl-L-ornithine:L-glutamate N-acetyltransferase | L-Glutamate + N-Acetylornithine ⇌ Ornithine + N-Acetyl-L-glutamate | cytosol | 2.3.1.35 | - | -
ATP:N-acetyl-L-glutamate 5-phosphotransferase | ATP + H+ + N-Acetyl-L-glutamate ⇌ ADP + n-acetylglutamyl-phosphate | cytosol | 2.7.2.8 | - | -
N-Acetyl-L-glutamate-5-semialdehyde:NADP+ 5-oxidoreductase | NADP + Phosphate + 2-Acetamido-5-oxopentanoate ⇌ NADPH + n-acetylglutamyl-phosphate | cytosol | 1.2.1.38 | - | -
Creatinine amidohydrolase | H2O + Creatinine → Creatine | cytosol | 3.5.2.10 | - | -
N2-Acetyl-L-ornithine:2-oxoglutarate aminotransferase | 2-Oxoglutarate + N-Acetylornithine ⇌ L-Glutamate + 2-Acetamido-5-oxopentanoate | cytosol | 2.6.1.11 | - | -
ATP:L-glutamate 5-phosphotransferase | ATP + L-Glutamate + H+ ⇌ ADP + L-Glutamyl 5-phosphate | cytosol | 2.7.2.11 | - | -
L-Glutamate-5-semialdehyde:NADP+ 5-oxidoreductase (phosphorylationg) | NADP + Phosphate + L-Glutamate5-semialdehyde ⇌ NADPH + L-Glutamyl 5-phosphate | cytosol | 1.2.1.41 | - | -
Acetyl-CoA:L-glutamate N-acetyltransferase | Acetyl-CoA + L-Glutamate → CoA + H+ + N-Acetyl-L-glutamate | cytosol | 2.3.1.1 | - | -
D-Proline:oxygen oxidoreductase (deaminating) | O2 + D-Proline → H2O2 + 1-Pyrroline-2-carboxylate | cytosol | 1.4.3.3 | - | -
Creatinine iminohydrolase | H2O + H+ + Creatinine → NH3 + N-Methylhydantoin | cytosol | 3.5.4.21 | - | -
4-Guanidinobutanamide amidohydrolase | H2O + 4-Guanidinobutanamide → NH3 + 4-Guanidinobutanoate | cytosol | 3.5.1.4 | - | -
cis-4-Hydroxy-D-proline:oxygen oxidoreductase (deaminating) | O2 + cis-4-Hydroxy-D-proline → H2O2 + 1-Pyrroline-4-hydroxy-2-carboxylate | cytosol | 1.4.3.3 | - | -
carbamoyl-phosphate:N2-acetyl-L-ornithine carbamoyltransferase | Carbamoylphosphate + N-Acetylornithine → Phosphate + 2 H+ + N-Acetyl-L-citrulline | cytosol | 2.1.3.9 | - | -